AGORA 1.03 Bifidobacterium adolescentis ATCC 15703, a genome-scale metabolic model of Bifidobacterium adolescentis ATCC 15703: subsystems with one or two reactions

Aminobenzoate degradation
1. 4-Nitrophenyl phosphate phosphohydrolase
   4-nitrophenyl phosphate(2-) + H2O => H+ + phosphate + 4-Hydroxynitrobenzene, p-Nitrophenol  (cytosol)
   Genes: 367928.17.peg.1660

Butanoate metabolism
1. acyl-CoA dehydrogenase (hexanoyl-CoA), EC 1.3.1.44
   H+ + trans-Hex-2-enoyl-CoA + NADH <=> Hexanoyl-CoA (n-C6:0CoA) + NAD+  (cytosol)
2. Acetyl-CoA:butyrate-CoA transferase, reversible
   acetate + Butanoyl-CoA <=> Acetyl-CoA + butyrate  (cytosol)

Glutathione metabolism
1. Alanyl Aminopeptidase (Cys-Gly), EC 3.4.11.1, 3.4.11.2, 3.4.11.23
   L-cysteinylglycine + H2O => L-cysteine + Glycine  (cytosol)
   Genes: 367928.17.peg.1266 or 367928.17.peg.1398 or 367928.17.peg.1266 or 367928.17.peg.493

Biotin metabolism
1. biotin-[acetyl-CoA-carboxylase] ligase, irreversible
   Biotinyl-5-AMP + Diphosphate => ATP + Biotin + H+  (cytosol)
   Genes: 367928.17.peg.273
2. biotin-carboxyl-carrier-protein:carbon-dioxide ligase (ADP-forming)
   Holocarboxylase (biotin covalent bound to Lys residue of apoC) + ATP + Bicarbonate => ADP + Carboxybiotin-carboxyl-carrier protein + H+ + phosphate  (cytosol)
   Genes: 367928.17.peg.276 and 367928.17.peg.276 and 367928.17.peg.273

Benzoate degradation
1. 4-carboxymuconolactone decarboxylase, EC 4.1.1.44
   2-Carboxy-2,5-dihydro-5-oxofuran-2-acetate + H+ => 5-Oxo-4,5-dihydrofuran-2-acetate + CO2  (cytosol)
   Genes: 367928.17.peg.812 or 367928.17.peg.785 or 367928.17.peg.920

Nucleotide sugar metabolism
1. Glucose-1-Phosphate Thymidylyltransferase, EC 2.7.7.24
   dTTP + D-Glucose 1-phosphate + H+ => dTDP-glucose(2-) + Diphosphate  (cytosol)
   Genes: 367928.17.peg.1616
2. DTDPglucose 4, 6-Dehydratase, EC 4.2.1.46
   dTDP-glucose(2-) => dTDP-4-dehydro-6-deoxy-alpha-D-glucose(2-) + H2O  (cytosol)
   Genes: 367928.17.peg.1600 or 367928.17.peg.1614

tRNA Charging
1. glutamyl-tRNA reductase, EC 1.2.1.70
   L-Glutamyl-tRNA(Glu) + H+ + NADPH => L-Glutamate 1-semialdehyde + NADP+ + tRNA (Glu)  (cytosol)
2. Glutamyl-tRNA synthetase, EC 6.1.1, 6.1.1.17, 6.1.1.24
   ATP + L-glutamate(1-) + tRNA (Glu) => AMP + L-Glutamyl-tRNA(Glu) + Diphosphate  (cytosol)
   Genes: 367928.17.peg.193

Tetrahydrobiopterin metabolism
1. GTP Cyclohydrolase I, EC 3.5.4.16
   GTP + H2O => 7,8-dihydroneopterin 3-triphosphate(4-) + Formate + H+  (cytosol)
   Genes: 367928.17.peg.437

Miscellaneous
1. Carboxylic Acid Dissociation
   CO2 + H2O <=> H+ + Bicarbonate  (cytosol)
   Genes: 367928.17.peg.13

Lipoate metabolism
1. RE1944, EC 2.7.7.63, 6.3.1.20
   ATP + Lipoate <=> lipoyl-AMP(1-) + Diphosphate  (cytosol)
   Genes: 367928.17.peg.1442

ROS detoxification
1. hydrogen peroxide reductase (thioredoxin), EC 1.11.1.15, 1.11.1.16
   Hydrogen peroxide + Reduced thioredoxin => 2 H2O + Oxidized thioredoxin  (cytosol)
   Genes: 367928.17.peg.1453

Sulfur metabolism
1. Thioredoxin reductase (EC 1.8.1.9)
   H+ + NADPH + Oxidized thioredoxin <=> NADP+ + Reduced thioredoxin  (cytosol)
   Genes: 367928.17.peg.1756